One subsystem of AGORA2 Acinetobacter radioresistens TG02010, a genome-scale metabolic model of Acinetobacter radioresistens TG02010, version 2.01: 4 reactions and 11 genes.

1. Retinol Dehydrogenase (All-Trans), EC 1.1.1.1, 1.1.1.105
   NAD+ + All-trans-Retinol <-> H+ + NADH + All-trans-Retinal  (cytosol)
   Genes: DOM24_RS03275 or B802_RS0101380 or B802_RS0111415 or WP_005026271.1 or B802_RS0101270 or B802_RS0107985 or mdh or ahr

2. Retinol Isomerase (11-Cis), EC 5.2.1.7
   All-trans-Retinol <-> 11-cis-retinol  (cytosol)
   Genes: WP_017400667.1

3. Long-Chain-Alcohol O-Fatty-Acyltransferase, EC 2.3.1.75, 2.3.1.76, 2.3.1.135
   Palmitoyl-CoA (n-C16:0CoA) + 11-cis-retinol <-> 11-Cis-Retinyl-Palmitate + CoA  (cytosol)
   Genes: B802_RS0103395 or WP_005023366.1

4. Acyl-CoA:retinol O-acyltransferase
   Acyl coenzyme A + All-trans-Retinol <-> Retinyl Ester + CoA + H+  (cytosol)
   Genes: B802_RS0103395 or WP_005023366.1

Subsystem: Vitamin A metabolism